Reactions with no subsystem in Campylobacter upsaliensis
Subsystem of 28080.85 (emmamglass/PATHGENN), a genome-scale metabolic model of Campylobacter upsaliensis. It holds 85 reactions and 79 genes.
The model names genes by KEGG entries, such as fbl:Fbal_0446. These are probably homologs, not this organism's own genes.

1. Udp-N-Acetyl-D-Galactosamine:D-Glucuronyl-N-Acetyl-1,3-Beta-D-Galactosaminylproteoglycan Beta-1,4-N-Acetylgalactosaminyltransferase (rxn06741_c), EC 2.4.1.175
   D-Glucuronyl-N-acetyl-1,3-beta-D-galactosaminylproteoglycan + UDP-N-acetyl-D-galactosamine ⇌ N-Acetyl-beta-D-galactosaminyl-1,4-beta-D-glucuronyl-N-acetyl-1,3- beta-D-galactosaminylproteoglycan + UDP  (cytosol)
   Genes: fbl:Fbal_0446

2. Alpha-D-Glucuronate:N-Acetyl-Beta-D-Galactosaminyl-(1->4)-Beta-D-Glucuronosyl-Proteoglycan 3-Beta-Glucuronosyltransferase (rxn07241_c), EC 2.4.1.226
   N-Acetyl-beta-D-galactosaminyl-(1->4)-beta-D- glucuronosylproteoglycan + UDPglucuronate ⇌ beta-D-Glucuronosyl-(1->3)-N-acetyl-beta-D-galactosaminyl-(1->4)- beta-D-glucuronosylproteoglycan + UDP  (cytosol)
   Genes: fbl:Fbal_0446

3. 3'(2'),5'-BISPHOSPHATE-NUCLEOTIDASE-RXN (rxn32810_c), EC 3.1.3.7
   Adenosine 3-5-bisphosphate + H2O → Phosphate + AMP  (cytosol)
   Genes: bcp:BLBCPU_438 or dal:Dalk_2742 or cux:CUP3940_1563 or kst:KSMBR1_2007

4. 4-(phosphonooxy)threonine:NAD oxidoreductase (rxn11663_c), EC 1.1.1.262
   NAD + 4-(Phosphonooxy)-threonine → NADH + CO2 + 3-Amino-2-oxopropyl phosphate  (cytosol)
   Genes: rhj:HZY79_12550 or cux:CUP3940_0706

5. Pled (rxn26310_c), EC 2.7.7.65
   2 GTP ⇌ cdiGMP + 2 PPi + 2 H+  (cytosol)
   Genes: mzi:HWN40_06070 or paco:AACT_2886 or pca:Pcar_1225 or drm:Dred_1554 or had:CDV25_03565 or kst:KSMBR1_1896 or tfr:BR63_17360 or scl:sce2847 or tai:Taci_0355 or mpz:Marpi_0688 or cni:Calni_1280 or slac:SKTS_23530 or lsd:EMK97_18055 or azz:DEW08_14620

6. Phosphodiesterase (Misleading) (rxn26073_c), EC 3.1.4.52
   H2O + cdiGMP ⇌ 5'-Phosphoguanylyl(3'->5')guanosine + H+  (cytosol)
   Genes: amac:MASE_09290 or mad:HP15_p187g91 or sks:FCN78_13890 or zdf:AN401_00140

7. N-Acetylmuramoyl-Ala amidohydrolase (rxn02875_c), EC 3.5.1.28
   N-Acetylmuramoyl-Ala + H2O ⇌ N-Acetyl-D-muramoate + L-Alanine  (cytosol)
   Genes: srq:SR187_6300 or cth:Cthe_0605 or cux:CUP3940_1177 or thet:F1847_00260

8. Protein biosynthesis (protein_rxn)
   0.5 L-Alanine + 0.25 L-Arginine + 0.5 L-Asparagine + 0.5 L-Aspartate + 0.05 L-Cysteine + 0.25 L-Glutamine + 0.5 L-Glutamate + 0.5 Glycine + 0.05 L-Histidine + 0.5 L-Isoleucine + 0.5 L-Leucine + 0.5 L-Lysine + 0.25 L-Methionine + 0.5 L-Phenylalanine + 0.25 L-Proline + 0.5 L-Serine + 0.5 L-Threonine + 0.05 L-Tryptophan + 0.25 L-Tyrosine + 0.5 L-Valine + H2O + 20 ATP → Protein biosynthesis + 20 ADP + 20 Phosphate  (cytosol)

9. Biomass Reaction (biomass_GmNeg)
   0.4 Protein biosynthesis + 0.15 RNA transcription + 0.05 DNA replication + 0.05 Lipid + 0.2 Cofactor Pool + 20 H2O + 20 ATP → Biomass + 20 ADP + 20 Phosphate  (cytosol)

10. [enzyme]-S-sulfanylcysteine:tRNA-uridine sulfurtransferase(ATP-hydrolysing) (rxn14132_c), EC 2.8.1.4
   tRNA uridine + C15812 + ATP ⇌ tRNA containing s2U + C15811 + PPi + AMP  (cytosol)
   Genes: rub:GBA63_09860 or cux:CUP3940_0621 or loki:Lokiarch_10700 or cux:CUP3940_0301

11. 2-oxoglutarate synthase (rxn31312_c), EC 1.2.7.3
   Reducedferredoxin + CO2 + H+ + Succinyl-CoA ⇌ CoA + Oxidizedferredoxin + 2-Oxoglutarate  (cytosol)
   Genes: cux:CUP3940_0792 or cux:CUP3940_0795 or cux:CUP3940_0794 or cux:CUP3940_0793

12. (FeFe)-hydrogenase (rxn35454_c), EC 1.12.7.2, 1.12.99.-
   2 H+ + 2 Reducedferredoxin ⇌ 2 Oxidizedferredoxin + H2  (cytosol)
   Genes: barc:AOA65_1904 or atm:ANT_22050 or mfo:Metfor_0144

13. Hydrogen-sulfide:ferredoxin oxidoreductase (rxn35488_c), EC 1.8.7.1
   7 H+ + Selenite + 6 Reducedferredoxin ⇌ 3 H2O + Selenide + 6 Oxidizedferredoxin  (cytosol)
   Genes: ppn:Palpr_1617

14. Hydrogen selenide:NADP+ oxidoreductase (rxn06418_c), EC 1.8.1.2
   3 H2O + 3 NADPH + Selenide ⇌ 3 NADP + 10 H+ + Selenite  (cytosol)

15. AMP,sulfite:(acceptor) oxidoreductase (rxn13994_c), EC 1.8.99.2
   Selenite + AMP + 2 Cytochrome c3+ ⇌ Adenylylselenate + 2 Cytochrome c2+  (cytosol)
   Genes: amt:Amet_3494

16. Nitrite:(acceptor) oxidoreductase (rxn14173_c), EC 1.7.99.4
   H2O + Nitrite + 2 Cytochrome c3+ ⇌ 2 Cytochrome c2+ + Nitrate + 3 H+  (cytosol)
   Genes: cux:CUP3940_0830

17. Cytochrome C Oxidase (rxn33884_c), EC 1.7.2.1, 1.9.3.1
   O2 + 4 H+ + 4 Cytochrome c2+ ⇌ 2 H2O + 4 Cytochrome c3+  (cytosol)
   Genes: oct:FTO60_14680 or hhy:Halhy_4875

18. Nitrite:Nitrite Oxidoreductase (rxn16597_c), EC 1.7.6.1
   3 Nitrite ⇌ H2O + H+ + Nitrate + 2 NO  (cytosol)

19. rxn40643_c, EC 1.14.14.47
   3 Reduced-flavodoxins + 4 O2 + 2 L-Arginine + 4 H+ ⇌ 2 NO + 3 Oxidized-flavodoxins + 4 H2O + 2 Citrulline  (cytosol)

20. ATP:adenylylsulfate 3'-phosphotransferase (rxn03372_c), EC 2.7.1.25
   ATP + Adenylylselenate ⇌ 3'-Phosphoadenylylselenate + ADP + H+  (cytosol)
   Genes: taz:TREAZ_1731 or palb:EJC50_20775 or sgy:Sgly_0507 or ahu:A6A40_03165 or brk:CWS35_01960 or pmob:HG718_01310

21. rxn39948_c
   CoA + CO2 + H+ + Reducedferredoxin + Methylcorrinoid ⇌ H2O + Acetyl-CoA + Oxidizedferredoxin + Corrinoid  (cytosol)

22. Acetyl-Coa Carboxylase (Biotin-Dependent) (rxn34705_c), EC 6.4.1.2
   Acetyl-CoA + Carboxybiotin-carboxyl-carrier protein ⇌ Malonyl-CoA + Holo-[carboxylase]  (cytosol)
   Genes: cux:CUP3940_1393 or cux:CUP3940_0967

23. b-ketoacyl synthetase (n-C18:1) (rxn10030_c)
   15 NADPH + Acetyl-CoA + 22 H+ + 8 Malonyl-CoA ⇌ 7 H2O + 15 NADP + 9 CoA + 8 CO2 + octadecenoate  (cytosol)

24. fatty-acid--CoA ligase (octadecenoate) (rxn09448_c)
   octadecenoate + ATP + CoA ⇌ Octadecenoyl-CoA + PPi + AMP  (cytosol)

25. Fatty acid oxidation (double bond on even num. carbon), peroxisomal (rxn09468_c)
   8 H2O + 8 NAD + NADPH + 8 O2 + 8 CoA + Octadecenoyl-CoA ⇌ 8 NADH + NADP + 9 Acetyl-CoA + 8 H2O2 + 8 H+  (cytosol)

26. fatty acid oxidation (double bonds on even num. carbon), peroxisomal (rxn09472_c)
   Tetradecenoyl-CoA + 6 H2O + 6 NAD + NADPH + 6 O2 + 6 CoA ⇌ 6 NADH + NADP + 7 Acetyl-CoA + 6 H2O2 + 6 H+  (cytosol)

27. Fatty acid oxidation (double bond on even num. carbon), peroxisomal (rxn09470_c)
   Hexadecenoyl-CoA + 7 H2O + 7 NAD + NADPH + 7 O2 + 7 CoA ⇌ 7 NADH + NADP + 8 Acetyl-CoA + 7 H2O2 + 7 H+  (cytosol)

28. Cofactor Pool (cofactor_rxn)
   0.005 BIOT + 0.005 PAN + 0.005 Pyridoxol + 0.005 Folate + 0.005 Nicotinamide + 0.005 ABEE + 0.005 Riboflavin + 0.005 Thiamin + 0.005 Co2+ + 0.005 Mn2+ + 0.005 Mg + 0.005 Na+ + 0.005 Ca2+ + 0.005 Fe2+ + 0.005 K+ + 0.005 Cl- + 0.005 Acetyl-CoA + 0.0005 CoA + 0.0005 FAD + 0.005 NAD + 0.005 NADH + 0.005 NADP + 0.005 NADPH + 0.005 ATP + 0.005 ADP + 0.5 Phosphate + 0.005 PPi + 0.005 GTP + 0.005 GDP → Cofactor Pool  (cytosol)

29. stearoyl-CoA desaturase (n-C18:0CoA -> n-C18:1CoA) (rxn09458_c)
   NADPH + O2 + 2 H+ + strcoa ⇌ 2 H2O + NADP + Octadecenoyl-CoA  (cytosol)

30. biotin carboxylase (rxn34708_c), EC 6.3.4.14
   H2CO3 + Holo-[carboxylase] + ATP ⇌ Carboxybiotin-carboxyl-carrier protein + ADP + Phosphate + H+  (cytosol)
   Genes: cux:CUP3940_0284

31. methanethiol:[Co(I) corrinoid protein] Co-methyltransferase (rxn39963_c)
   Corrinoid + MTTL ⇌ Methylcorrinoid + H2S  (cytosol)

32. Hydrogen Sulfide Nadp Oxidoreductase (rxn31408_c)
   3 H2O + NADP + H2S ⇌ NADPH + 5 H+ + Sulfite  (cytosol)
   Genes: ptv:AA957_27895

33. rxn41598_c, EC 1.18.6.2
   12 Reduced-ferredoxins + 40 H2O + 40 ATP + N2 ⇌ 12 Oxidized-ferredoxins + 40 ADP + 40 Phosphate + 2 NH3 + 26 H+ + 3 H2  (cytosol)

34. 1.3.1.10-RXN (rxn37889_c), EC 1.3.1.104, 1.3.1.39
   Acyl-[acyl-carrier protein] + NADP ⇌ trans-2,3-Dehydroacyl-[acyl-carrier protein] + NADPH + H+  (cytosol)
   Genes: cux:CUP3940_1520

35. Atp:L-Selenomethione S-Adenosyltransferase (rxn03264_c), EC 2.5.1.6
   Selenomethionine + H2O + ATP ⇌ Se-Adenosylselenomethionine + Phosphate + PPi + H+  (cytosol)
   Genes: cux:CUP3940_0054

36. UDP-glucose:ditrans,octacis-undecaprenyl-phosphate glucose phosphotransferase (rxn16485_c), EC 2.7.8.31
   (2Z,6Z,10Z,14Z,18Z,22Z,26Z,30Z,34E,38E)-3,7,11,15,19,23,27,31,35,39,43-undecamethyltetratetraconta-2,6,10,14,18,22,26,30,34,38,42-undecaen-1-yl phosphate + UDP-glucose ⇌ alpha-D-Glucopyranosyl-diphospho-ditrans,octacis-undecaprenol + UMP  (cytosol)
   Genes: bic:LMTR13_09660

37. Acetaldehyde oxime hydro-lyase (rxn02030_c), EC 4.99.1.5
   Aldoxime ⇌ H2O + R-CN  (cytosol)
   Genes: noh:G5V57_16060

38. Aconitate Hydratase, Glyoxysome (rxn35518_c), EC 4.2.1.3
   Citrate ⇌ Isocitrate  (cytosol)
   Genes: cux:CUP3940_0777

39. tRNA-guanine:queuine tRNA-ribosyltransferase (rxn06485_c), EC 2.4.2.29
   Base Q + tRNA guanine ⇌ tRNA queuine + Guanine  (cytosol)
   Genes: psf:PSE_3210 or cux:CUP3940_0659

40. dTDPglucose 4-epimerase (rxn32605_c), EC 5.1.3.2
   dTDPglucose ⇌ dTDP-galactose  (cytosol)
   Genes: cux:CUP3940_1142 or nmz:NMBNZ0533_0083

41. NADH:(quinone-acceptor) oxidoreductase (rxn06429_c), EC 1.6.5.2
   Vitamin K + NADH + H+ ⇌ Reduced Vitamin K + NAD  (cytosol)
   Genes: mtai:Mtai_v1c17970

42. Os03g0599800 protein (rxn21936_c), EC 5.4.99.30
   UDP-L-arabinofuranose ⇌ UDP-L-arabinose  (cytosol)
   Genes: cux:CUP3940_1455

43. UDP-alpha-D-glucose:glycogenin alpha-D-glucosyltransferase (rxn06453_c), EC 2.4.1.186
   Glycogenin + UDP-glucose ⇌ alpha-D-Glucosylglycogenin + UDP  (cytosol)
   Genes: lxl:KDY119_03249

44. Malate Oxidase (rxn20161_c), EC 1.1.3.3
   O2 + L-Malate → H2O2 + Oxaloacetate  (cytosol)
   Genes: cux:CUP3940_1037

45. Monocarboxylic acid amide amidohydrolase (rxn06522_c), EC 3.5.1.4
   Monocarboxylic acid amide + H2O ⇌ NH3 + Carboxylic acid  (cytosol)
   Genes: vei:Veis_0353 or lagg:B0E33_10030

46. Plastoquinol:oxidized-plastocyanin oxidoreductase (rxn12059_c), EC 1.10.9.1
   Plastoquinol-9 + 2 Oxidized plastocyanin ⇌ Plastoquinone A + 2 Reduced plastocyanin + 2 H+  (cytosol)
   Genes: cthm:CFE_0594

47. Plastoquinol:oxidized-plastocyanin oxidoreductase (rxn11995_c), EC 1.10.9.1
   Plastoquinol-1 + 2 Oxidized plastocyanin ⇌ Plastoquinone-1 + 2 H+ + 2 Reduced plastocyanin  (cytosol)
   Genes: cthm:CFE_0594

48. Histidinol dehydrogenase (rxn28381_c), EC 1.1.1.23
   H2O + 2 NAD + L-Histidinol ⇌ 2 NADH + 3 H+ + L-Histidine  (cytosol)
   Genes: cux:CUP3940_1366

49. 3-Methyl-2-Oxobutanoate:Lipoamide Oxidoreductase(Decarboxylating And Acceptor-2-Methylpropanoylating) (rxn30541_c), EC 1.2.4.4
   Lipoamide + H+ + 3-Methyl-2-oxobutanoate → S-(2-Methylpropionyl)-dihydrolipoamide + CO2  (cytosol)
   Genes: vbs:EGM51_15505

50. 2-oxoisovalerate dehydrogenase, putative / 3-methyl-2-oxobutanoate dehydrogenase, putative / branched-chain alpha-keto acid dehydrogenase E1 alpha subunit, putative (rxn31250_c), EC 1.2.4.4
   2-Oxo-3-methylvalerate + H+ + Lipoamide ⇌ S-(2-Methylbutanoyl)-dihydrolipoamide + CO2  (cytosol)
   Genes: vbs:EGM51_15505

51. CTP:tRNA cytidylyltransferase (rxn16221_c), EC 2.7.7.72
   tRNA with a 3' cytidine + CTP ⇌ tRNA with a 3' CC + PPi + H+  (cytosol)
   Genes: cux:CUP3940_0818

52. ATP:tRNA adenylyltransferase (rxn16223_c), EC 2.7.7.72
   tRNA with a 3' CC + ATP ⇌ tRNA with a 3' CCA end + PPi + H+  (cytosol)
   Genes: cux:CUP3940_0818

53. tRNA containing 5-carboxymethylaminomethyl-2-thiouridine:oxygenoxidoreductase (rxn13976_c), EC 1.5.3.-
   tRNA containing cnm5s2U + H2O + O2 ⇌ tRNA containing 5-aminomethyl-2-thiouridine + H2O2 + Glyoxalate  (cytosol)
   Genes: cux:CUP3940_1176

54. S-adenosyl-L-methionine:tRNA 5-methylaminomethyl-2-thiouridinemethyltransferase (rxn14216_c), EC 2.1.1.61
   tRNA containing 5-aminomethyl-2-thiouridine + S-Adenosyl-L-methionine ⇌ tRNA containing 5-methylaminomethyl-2-thiouridylate + S-Adenosyl-homocysteine + H+  (cytosol)
   Genes: cux:CUP3940_1176

55. 2-dehydro-L-idonate:NADP+ 5-oxidoreductase (rxn15833_c), EC 1.1.1.274
   2-Dehydro-D-galactonate + NADP ⇌ 2,5-diketo-D-gluconate + NADPH + H+  (cytosol)
   Genes: hhe:HH_1026

56. ATP:N-acetyl-D-glucosamine 1-phosphotransferase (rxn15882_c), EC 2.7.1.162
   N-Acetyl-beta-D-glucosamine + ATP ⇌ 2-acetamido-2-deoxy-1-O-phosphonato-alpha-D-glucopyranose + ADP + H+  (cytosol)
   Genes: mpar:F7D14_00645

57. Acylphosphatase (rxn34191_c), EC 3.6.1.7
   H2O + 1,3-Bisphospho-D-glycerate → Phosphate + H+ + 3-Phosphoglycerate  (cytosol)
   Genes: pecq:AD017_30410

58. Purine-Nucleoside:Phosphate Ribosyltransferase (rxn01684_c), EC 2.4.2.1
   Purine + Ribose 1-phosphate → Nebularine + Phosphate  (cytosol)
   Genes: myt:MYE_03645

59. Sodium Pump (rxn18910_c), EC 3.6.3.9, 7.2.2.l
   2 K+ [extracellular] + 3 Na+ [extracellular] + H2O [extracellular] + ATP [cytosol] ⇌ 2 K+ [cytosol] + 3 Na+ [cytosol] + ADP [cytosol] + Phosphate [cytosol] + H+ [cytosol]

60. ubiquinol:O2 oxidoreductase (rxn16346_c), EC 1.10.3.10, 1.10.3.11
   O2 + 2 QH2 ⇌ 2 H2O + 2 Q  (cytosol)

61. myristoyl-glycerol-3-phosphate O-acyltransferase (rxn10203_c), EC 2.3.1.15
   Glycerol-3-phosphate + Myristoyl-CoA ⇌ CoA + 1-tetradecanoyl-sn-glycerol 3-phosphate  (cytosol)

62. myristoyl-1-acylglycerol-3-phosphate O-acyltransferase (rxn10212_c), EC 2.3.1.51
   Myristoyl-CoA + 1-tetradecanoyl-sn-glycerol 3-phosphate + H+ ⇌ 1,2-ditetradecanoyl-sn-glycerol 3-phosphate + CoA  (cytosol)

63. CDP-Diacylglycerol pyrophostatase (n-C14:0) (rxn08200_c), EC 3.6.1.26
   CDP-1,2-ditetradecanoylglycerol + H2O ⇌ CMP + H+ + 1,2-ditetradecanoyl-sn-glycerol 3-phosphate  (cytosol)

64. diacylglycerol kinase (n-C14:0) (rxn08295_c), EC 2.7.1.107
   ATP + 1,2-Diacyl-sn-glycerol ditetradecanoyl ⇌ ADP + 1,2-ditetradecanoyl-sn-glycerol 3-phosphate  (cytosol)

65. diacylglycerol kinase (n-C16:0) (rxn34879_c), EC 2.7.1.107
   1,2-Diacyl-sn-glycerol dihexadecanoyl + ATP ⇌ 1,2-dihexadecanoyl-sn-glycerol 3-phosphate + ADP  (cytosol)

66. palmitoyl-1-acylglycerol-3-phosphate O-acyltransferase (rxn10211_c), EC 2.3.1.51
   1-hexadecanoyl-sn-glycerol 3-phosphate + Palmitoyl-CoA ⇌ CoA + 1,2-dihexadecanoyl-sn-glycerol 3-phosphate  (cytosol)

67. CDP-Diacylglycerol pyrophostatase (n-C16:0) (rxn08202_c), EC 3.6.1.26
   CDP-1,2-dihexadecanoylglycerol + H2O ⇌ CMP + H+ + 1,2-dihexadecanoyl-sn-glycerol 3-phosphate  (cytosol)

68. myristoyl-UDP-glucosyltransferase (monoglucosyl) (rxn10281_c)
   1,2-Diacyl-sn-glycerol ditetradecanoyl + UDP-glucose ⇌ Monoglucosyl-1,2 dimyristoylglycerol + UDP  (cytosol)

69. Lipid composition (lipid_rxn)
   0.005 Phosphatidylglycerophosphate ditetradecanoyl + 0.005 Phosphatidylglycerophosphate dihexadecanoyl + 0.005 Diglucosyl-1,2 dipalmitoylglycerol + 0.005 Diglucosyl-1,2 dimyristoylglycerol + 0.005 Monoglucosyl-1,2 dipalmitoylglycerol + 0.005 Phosphatidylglycerol dioctadecanoyl + 0.005 Monoglucosyl-1,2 dimyristoylglycerol → Lipid  (cytosol)

70. myristoyl-UDP-glucosyltransferase (diglucosyl) (rxn10272_c)
   UDP-glucose + Monoglucosyl-1,2 dimyristoylglycerol ⇌ UDP + Diglucosyl-1,2 dimyristoylglycerol  (cytosol)

71. RNA transcription (rna_rxn)
   0.5 CTP + 0.5 UTP + 2 ATP + 0.5 GTP + H2O → RNA transcription + 2 ADP + 2 Phosphate + PPi  (cytosol)

72. stearoyl-1-acylglycerol-3-phosphate O-acyltransferase (rxn10213_c), EC 2.3.1.51
   H+ + strcoa + 1-octadecanoyl-sn-glycerol 3-phosphate ⇌ CoA + 1,2-dioctadecanoyl-sn-glycerol 3-phosphate  (cytosol)

73. cardiolipin hydrolase (periplasm, n-C18:0) (rxn08224_c)
   cardiolipin tetraoctadecanoyl + H2O ⇌ 1,2-dioctadecanoyl-sn-glycerol 3-phosphate + Phosphatidylglycerol dioctadecanoyl  (cytosol)

74. cardiolipin synthase (periplasmic, n-C18:0) (rxn08231_c)
   2 Phosphatidylglycerol dioctadecanoyl ⇌ cardiolipin tetraoctadecanoyl + Glycerol  (cytosol)

75. Myristicoyl-CoA desaturase (n-C14:0CoA -> n-C14:1CoA) (rxn09460_c)
   NADPH + O2 + 2 H+ + Myristoyl-CoA ⇌ 2 H2O + NADP + Tetradecenoyl-CoA  (cytosol)

76. Phosphatidylglycerol synthase (n-C16:0) (rxn09111_c), EC 2.7.8.5
   CDP-1,2-dihexadecanoylglycerol + Glycerol-3-phosphate ⇌ CMP + Phosphatidylglycerophosphate dihexadecanoyl  (cytosol)

77. Deoxycytidine kinase (rxn38868_c), EC 2.7.1.74
   ATP + Deoxycytidine → H+ + dCMP + dGDP  (cytosol)

78. Palmitoyl-CoA desaturase (n-C16:0CoA -> n-C16:1CoA) (rxn09459_c)
   NADPH + O2 + 2 H+ + Palmitoyl-CoA ⇌ 2 H2O + NADP + Hexadecenoyl-CoA  (cytosol)

79. palmitoyl-UDP-glucosyltransferase (monoglucosyl) (rxn10280_c)
   UDP-glucose + 1,2-Diacyl-sn-glycerol dihexadecanoyl ⇌ UDP + Monoglucosyl-1,2 dipalmitoylglycerol  (cytosol)

80. palmitoyl-UDP-glucosyltransferase (diglucosyl) (rxn10271_c)
   UDP-glucose + Monoglucosyl-1,2 dipalmitoylglycerol ⇌ UDP + Diglucosyl-1,2 dipalmitoylglycerol  (cytosol)

81. Phosphatidylglycerol synthase (n-C14:0) (rxn09109_c), EC 2.7.8.5
   Glycerol-3-phosphate + CDP-1,2-ditetradecanoylglycerol ⇌ CMP + Phosphatidylglycerophosphate ditetradecanoyl  (cytosol)

82. RXN-10033 (rxn20819_c)
   NH3 + H+ + 5-Dehydroquinate → 4 H2O + ABEE  (cytosol)

83. Methenyltetrahydrofolate cyclohydrolase (rxn34053_c), EC 3.5.4.9
   H2O + 5-Methyltetrahydrofolate → 4 H+ + 10-Formyltetrahydrofolate  (cytosol)

84. DNA replication (dna_rxn)
   dATP + 0.5 dCTP + TTP + 0.5 dGTP + 4 ATP + H2O → DNA replication + 4 ADP + 4 Phosphate + PPi  (cytosol)

85. Glycerol-3-Phosphate: Acyl-Coa Acyltransferase (16:0) (rxn10202_c), EC 2.3.1.15
   H+ + Glycerol-3-phosphate + Palmitoyl-CoA ⇌ CoA + 1-hexadecanoyl-sn-glycerol 3-phosphate  (cytosol)

Genes: cux:CUP3940_0830, amt:Amet_3494, fbl:Fbal_0446, bcp:BLBCPU_438, dal:Dalk_2742, cux:CUP3940_1563, kst:KSMBR1_2007, oct:FTO60_14680, hhy:Halhy_4875, rhj:HZY79_12550, cux:CUP3940_0706, mzi:HWN40_06070, paco:AACT_2886, pca:Pcar_1225, drm:Dred_1554, had:CDV25_03565, kst:KSMBR1_1896, tfr:BR63_17360, scl:sce2847, tai:Taci_0355, mpz:Marpi_0688, cni:Calni_1280, slac:SKTS_23530, lsd:EMK97_18055, azz:DEW08_14620, taz:TREAZ_1731, palb:EJC50_20775, sgy:Sgly_0507, ahu:A6A40_03165, brk:CWS35_01960, pmob:HG718_01310, srq:SR187_6300, cth:Cthe_0605, cux:CUP3940_1177, thet:F1847_00260, cux:CUP3940_0284, rub:GBA63_09860, cux:CUP3940_0621, loki:Lokiarch_10700, cux:CUP3940_0301, cux:CUP3940_0792, cux:CUP3940_0795, cux:CUP3940_0794, cux:CUP3940_0793, cux:CUP3940_1520, cux:CUP3940_0054, amac:MASE_09290, mad:HP15_p187g91, sks:FCN78_13890, zdf:AN401_00140, bic:LMTR13_09660, barc:AOA65_1904, atm:ANT_22050, mfo:Metfor_0144, cux:CUP3940_1393, cux:CUP3940_0967, noh:G5V57_16060, cux:CUP3940_0777, psf:PSE_3210, cux:CUP3940_0659, cux:CUP3940_1142, nmz:NMBNZ0533_0083, mtai:Mtai_v1c17970, cux:CUP3940_1455, lxl:KDY119_03249, cux:CUP3940_1037, vei:Veis_0353, lagg:B0E33_10030, ptv:AA957_27895, cthm:CFE_0594, cux:CUP3940_1366, ppn:Palpr_1617, vbs:EGM51_15505, cux:CUP3940_0818, cux:CUP3940_1176, hhe:HH_1026, mpar:F7D14_00645, pecq:AD017_30410, myt:MYE_03645